Path2Models BMID000000141363: D-Alanine metabolism
Organism: Rubrivivax gelatinosus (strain NBRC 100245 / IL144)
3 reactions and 3 genes.
The model assigns no subsystems; reactions are grouped by the KEGG pathway of their KEGG reaction, so a group may be only a fragment of its pathway. Arrows are two-way because the pipeline did not curate directions.

- H(+) + D-alanyl-D-alanine + ADP + phosphate ⇌ 2 D-alanine zwitterion + ATP in the intracellular. D-alanine:D-alanine ligase (ADP-forming) (EC 6.3.2.4), encoded by RGE_09560.
- pyruvate + D-glutamate ⇌ D-alanine zwitterion + 2-oxoglutarate in the intracellular. D-Alanine:2-oxoglutarate aminotransferase (EC 2.6.1.21), encoded by RGE_44090.
- D-alanine zwitterion ⇌ L-alanine zwitterion in the intracellular. alanine racemase (EC 5.1.1.1), encoded by RGE_01690.

Genes: RGE_09560, RGE_44090, RGE_01690